342002.0 (lanl/friendlyNets): Riboflavin metabolism
Organism: Mycobacterium arupense
9 reactions and 4 genes.
The model file names no subsystems; reactions are grouped by the subsystem or pathway that their identifiers have in BiGG, VMH, KEGG or MetaCyc, so a group may be only a fragment of its pathway.

reaction | equation | compartment | EC | gene rule | PMID
D-ribulose 5-phosphate formate-lyase (L-3,4-dihydroxybutan-2-one 4-phosphate-forming) | D-Ribulose5-phosphate -> Formate + 3-4-dihydroxy-2-butanone4-phosphate + H+ | cytosol | 4.1.99.12 | WP_046188043.1 | -
5-amino-6-(D-ribitylamino)uracil butanedionetransferase | 4--1-D-Ribitylamino-5-aminouracil + 3-4-dihydroxy-2-butanone4-phosphate -> 6-7-Dimethyl-8--1-D-ribityllumazine + 2 H2O + Phosphate + H+ | cytosol | 2.5.1.78 | WP_046188044.1 | -
6,7-Dimethyl-8-(1-D-ribityl)lumazine:6,7-dimethyl-8-(1-D-ribityl)lumazine 2,3-butanediyltransferase | H+ + 2 6-7-Dimethyl-8--1-D-ribityllumazine -> Riboflavin + 4--1-D-Ribitylamino-5-aminouracil | cytosol | 2.5.1.9 | WP_046188042.1 | -
ATP:riboflavin 5'-phosphotransferase | ATP + Riboflavin -> ADP + FMN + H+ | cytosol | 2.7.1.26 | - | -
ATP:FMN adenylyltransferase | ATP + FMN -> PPi + FAD | cytosol | 2.7.7.2 | - | -
GTP 7,8-8,9-dihydrolase (diphosphate-forming) | 3 H2O + GTP -> 2,5-Diamino-6-(5'-phosphoribosylamino)-4-pyrimidineone + PPi + Formate + 3 H+ | cytosol | 3.5.4.25 | WP_046188043.1 | -
2,5-Diamino-6-hydroxy-4-(5-phosphoribosylamino)-pyrimidine 2-aminohydrolase | H2O + H+ + 2,5-Diamino-6-(5'-phosphoribosylamino)-4-pyrimidineone -> 5-Amino-6--5-phosphoribosylaminouracil + NH3 | cytosol | 3.5.4.26 | WP_046188077.1 | -
5-amino-6-(5-phosphoribitylamino)uracil:NADP+ 1'-oxidoreductase | 5-Amino-6--5-phosphoribitylaminouracil + NADP <-> NADPH + H+ + 5-Amino-6--5-phosphoribosylaminouracil | cytosol | 1.1.1.193 | WP_046188077.1 | -
2,5-diamino-6-ribitylamino-4(3H)-pyrimidinone 5'-phosphate deaminase | 2,5-diamino-6-ribitylamino-4(3H)-pyrimidinone 5'-phosphate + H2O + H+ -> NH3 + 5-Amino-6--5-phosphoribitylaminouracil | cytosol | 3.5.4.- | WP_046188077.1 | -

Genes: WP_046188043.1, WP_046188044.1, WP_046188042.1, WP_046188077.1